Alanine, aspartate and glutamate metabolism in Herminiimonas arsenicoxydans
Subsystem of KBase model GCF_000026125.1, a genome-scale metabolic model of Herminiimonas arsenicoxydans. It holds 12 reactions and 12 genes.
The model file names no subsystems; reactions are grouped by the subsystem or pathway that their identifiers have in BiGG, VMH, KEGG or MetaCyc, so a group may be only a fragment of its pathway.

1. (S)-1-pyrroline-5-carboxylate:NAD+ oxidoreductase (rxn00503_c0), EC 1.5.1.12
   2 H2O + NAD + 1-Pyrroline-5-carboxylate <-> NADH + L-Glutamate + H+  (cytosol)
   Genes: HEAR_RS09950

2. L-glutamine:D-fructose-6-phosphate isomerase (deaminating) (rxn00555_c0), EC 2.6.1.16
   L-Glutamine + D-fructose-6-phosphate <-> L-Glutamate + D-Glucosamine phosphate  (cytosol)
   Genes: HEAR_RS14965

3. L-Glutamate:ammonia ligase (ADP-forming) (rxn00187_c0), EC 6.3.1.2
   ATP + NH3 + L-Glutamate -> ADP + Phosphate + L-Glutamine + H+  (cytosol)
   Genes: HEAR_RS04365

4. L-Glutamine amidohydrolase (rxn00189_c0), EC 3.5.1.2, 3.5.1.38, 6.3.5.4
   H2O + L-Glutamine -> NH3 + L-Glutamate  (cytosol)
   Genes: HEAR_RS04685

5. L-Glutamate:NADP+ oxidoreductase (deaminating) (rxn00184_c0), EC 1.4.1.3, 1.4.1.4
   H2O + NADP + L-Glutamate <-> NADPH + NH3 + 2-Oxoglutarate + H+  (cytosol)
   Genes: HEAR_RS01790

6. L-Glutamate:NADP+ oxidoreductase (transaminating) (rxn00085_c0), EC 1.4.1.13
   NADP + 2 L-Glutamate <-> NADPH + 2-Oxoglutarate + L-Glutamine + H+  (cytosol)
   Genes: HEAR_RS14370 and HEAR_RS14365

7. L-aspartate:L-glutamine amido-ligase (AMP-forming) (rxn00416_c0), EC 6.3.5.4
   H2O + ATP + L-Aspartate + L-Glutamine -> PPi + AMP + L-Glutamate + 2 H+ + L-Asparagine  (cytosol)

8. L-Asparagine amidohydrolase (rxn00342_c0), EC 3.5.1.1, 3.5.1.38
   H2O + L-Asparagine -> NH3 + L-Aspartate  (cytosol)
   Genes: HEAR_RS05100

9. L-Aspartic acid:oxygen oxidoreductase (deaminating) (rxn00262_c0), EC 1.4.3.16, 1.4.3.2
   H2O + O2 + L-Aspartate -> NH3 + H2O2 + Oxaloacetate  (cytosol)
   Genes: HEAR_RS06455

10. L-Citrulline:L-aspartate ligase (AMP-forming) (rxn01434_c0), EC 6.3.4.5
   ATP + L-Aspartate + Citrulline <-> PPi + AMP + 2 H+ + L-Argininosuccinate  (cytosol)
   Genes: HEAR_RS04000

11. 2-(Nomega-L-arginino)succinate arginine-lyase (fumarate-forming) (rxn00802_c0), EC 4.3.2.1
   L-Argininosuccinate <-> L-Arginine + Fumarate  (cytosol)
   Genes: HEAR_RS04630

12. L-Aspartate ammonia-lyase (rxn00347_c0), EC 3.5.1.38, 4.3.1.1
   L-Aspartate <-> NH3 + Fumarate  (cytosol)
   Genes: HEAR_RS03520

Genes: HEAR_RS06455, HEAR_RS04630, HEAR_RS14965, HEAR_RS09950, HEAR_RS04365, HEAR_RS04685, HEAR_RS01790, HEAR_RS04000, HEAR_RS14370, HEAR_RS14365, HEAR_RS05100, HEAR_RS03520